bin23.mdl (vicru93/Community-scale-metabolic-modelling-in-AD): cyanophycin metabolism
Organism: an organism or community that the file does not name
3 reactions and 2 genes.
The model file names no subsystems; reactions are grouped by the subsystem or pathway that their identifiers have in BiGG, VMH, KEGG or MetaCyc, so a group may be only a fragment of its pathway.

reaction | equation | compartment | EC | gene rule | PMID
[c0] | ATP + L-Aspartate + [L-4-(L-arginin-2-N-yl)aspartate]3 → ADP + Phosphate + H+ + cyanophycin primer-L-aspartate | cytosol | 6.3.2.29 | bin23.fa_assembly.RAST.CDS.259 and bin23.fa_assembly.RAST.CDS.260 | -
[c0] | ATP + L-Arginine + cyanophycin primer-L-aspartate ⇌ ADP + Phosphate + [L-4-(L-arginin-2-N-yl)aspartic acid]n | cytosol | 6.3.2.30 | bin23.fa_assembly.RAST.CDS.259 and bin23.fa_assembly.RAST.CDS.260 | -
CphA (ambiguous) | ATP + L-Aspartate + [L-4-(L-arginin-2-N-yl)aspartic acid]n ⇌ ADP + Phosphate + Cyanophycin-aspartate | cytosol | 6.3.2.29 | bin23.fa_assembly.RAST.CDS.259 and bin23.fa_assembly.RAST.CDS.260 | -